One subsystem of BC (cumbof/muODE), a genome-scale metabolic model of an organism or community that the file does not name: 3 reactions and 4 genes.

- MTTL + O-Acetyl-L-homoserine => H+ + L-Methionine + Acetate in the cytosol. O-acetyl-L-homoserine:methanethiol 3-amino-3-carboxypropyltransferase (EC 2.5.1.49), encoded by CP022412_2_1285 or CP022412_2_3471.
- O-Acetyl-L-homoserine + H2S => Homocysteine + Acetate in the cytosol. O-acetyl-L-homoserine:hydrogen sulfide S-(3-amino-3-carboxypropyl)transferase (EC 2.5.1.49), encoded by CP022412_2_1285 or CP022412_2_3471.
- O-Acetyl-L-serine + H2S2O3 + trdrd => H+ + Acetate + L-Cysteine + Sulfite + trdox in the cytosol. O3-acetyl-L-serine:thiosulfate 2-amino-2-carboxyethyltransferase (reducing, L-cysteine-forming) (EC 2.5.1.49), encoded by CP022412_2_1285 or CP022412_2_3380 or CP022412_2_3471 or CP022412_2_629.

Genes: CP022412_2_1285, CP022412_2_3471, CP022412_2_3380, CP022412_2_629

Subsystem: S-methyl-5-thio-alpha-D-ribose 1-phosphate degradation III